Bacteroides_SEED_model (zimmmermann-kogadeeva-group/GEMsembler): Polycyclic aromatic hydrocarbon degradation
Organism: an organism or community that the file does not name
3 reactions and 2 genes.
The model file names no subsystems; reactions are grouped by the subsystem or pathway that their identifiers have in BiGG, VMH, KEGG or MetaCyc, so a group may be only a fragment of its pathway.

reaction | equation | compartment | EC | gene rule | PMID
rxn03921_c0: rxn03921 | H2O + NAD + 1-Hydroxy-2-naphthaldehyde <=> NADH + 2 H+ + 1-Hydroxy-2-naphthoate | cytosol_0 | 1.2.1.- | WP_005824925.1 | -
rxn07609_c0: rxn07609 | H2O + 2-Hydroxy-6-oxo-6-(2-carboxyphenyl)-hexa-2,4-dienoate <=> H+ + Oxopent-4-enoate + Phthalate | cytosol_0 | 3.7.1.- | WP_005829394.1 | -
rxn03915_c0: 2 formylbenzoate NAD plus oxidoreductase | H2O + NAD + o-Formylbenzoic acid <=> NADH + 2 H+ + Phthalate | cytosol_0 | 1.2.1.78 | WP_005824925.1 | -